A KEGG organism pathway
Organism: Vibrio sp. NTOU-M3 (Prokaryotes > Bacteria > other Gammaproteobacteria > Vibrio)
Derived from the reference map by orthology, which does not show that the pathway is active here.
Only part of this genome's gene assignments is listed here.

Reaction sequence 1:
Step 1: Pyruvate => (S)-2-Acetolactate. (S)-2-Acetolactate + CO2 <=> 2 Pyruvate (R00226, EC 2.2.1.6). Catalysed by acetolactate synthase I/II/III large subunit: AB2S62_02320, ilvG (AB2S62_14805); acetolactate synthase I/III small subunit: ilvN (AB2S62_02325); acetolactate synthase II small subunit: ilvM (AB2S62_14800).
Step 2: (S)-2-Acetolactate <=> 3-Hydroxy-3-methyl-2-oxobutanoic acid (R05071, EC 1.1.1.86). Catalysed by ketol-acid reductoisomerase: ilvC (AB2S62_14280).
Step 3: 3-Hydroxy-3-methyl-2-oxobutanoic acid => (R)-2,3-Dihydroxy-3-methylbutanoate. (R)-2,3-Dihydroxy-3-methylbutanoate + NADP+ <=> 3-Hydroxy-3-methyl-2-oxobutanoic acid + NADPH + H+ (R04440, EC 1.1.1.86). Catalysed by ketol-acid reductoisomerase: ilvC.
* Alternative to steps 2-3: (S)-2-Acetolactate => (R)-2,3-Dihydroxy-3-methylbutanoate. (R)-2,3-Dihydroxy-3-methylbutanoate + NADP+ <=> (S)-2-Acetolactate + NADPH + H+ (R04439, EC 1.1.1.86). Catalysed by ketol-acid reductoisomerase: ilvC.
Step 4: (R)-2,3-Dihydroxy-3-methylbutanoate => 3-Methyl-2-oxobutanoic acid. (R)-2,3-Dihydroxy-3-methylbutanoate <=> 3-Methyl-2-oxobutanoic acid + H2O (R04441, EC 4.2.1.9). Catalysed by dihydroxy-acid dehydratase: ilvD (AB2S62_07240), ilvD (AB2S62_14790).
Step 5: 3-Methyl-2-oxobutanoic acid <=> L-Valine. L-Valine + 2-Oxoglutarate <=> 3-Methyl-2-oxobutanoic acid + L-Glutamate (R01214, EC 2.6.1.42). Catalysed by branched-chain amino acid aminotransferase: ilvE (AB2S62_14795).
Step 6: New starting compound: 2-Oxobutanoate => (S)-2-Aceto-2-hydroxybutanoate. Pyruvate + 2-Oxobutanoate <=> (S)-2-Aceto-2-hydroxybutanoate + CO2 (R08648, EC 2.2.1.6). Catalysed by acetolactate synthase I/II/III large subunit: AB2S62_02320, ilvG; acetolactate synthase I/III small subunit: ilvN; acetolactate synthase II small subunit: ilvM.
Step 7: (S)-2-Aceto-2-hydroxybutanoate <=> (R)-3-Hydroxy-3-methyl-2-oxopentanoate (R05069, EC 1.1.1.86). Catalysed by ketol-acid reductoisomerase: ilvC.
Step 8: (R)-3-Hydroxy-3-methyl-2-oxopentanoate => (R)-2,3-Dihydroxy-3-methylpentanoate. (R)-2,3-Dihydroxy-3-methylpentanoate + NADP+ <=> (R)-3-Hydroxy-3-methyl-2-oxopentanoate + NADPH + H+ (R05068, EC 1.1.1.86). Catalysed by ketol-acid reductoisomerase: ilvC.
Step 9: (R)-2,3-Dihydroxy-3-methylpentanoate => (S)-3-Methyl-2-oxopentanoic acid. (R)-2,3-Dihydroxy-3-methylpentanoate <=> (S)-3-Methyl-2-oxopentanoic acid + H2O (R05070, EC 4.2.1.9). Catalysed by dihydroxy-acid dehydratase: ilvD.
Step 10: (S)-3-Methyl-2-oxopentanoic acid <=> L-Isoleucine. L-Isoleucine + 2-Oxoglutarate <=> (S)-3-Methyl-2-oxopentanoic acid + L-Glutamate (R02199, EC 2.6.1.42). Catalysed by branched-chain amino acid aminotransferase: ilvE.

Reaction sequence 2:
Step 1: Oxaloacetate + Acetyl-CoA => Citrate. Citrate + CoA <=> Acetyl-CoA + H2O + Oxaloacetate (R00351, EC 2.3.3.1, 2.3.3.5). Catalysed by citrate synthase: AB2S62_10765; 2-methylcitrate synthase: prpC (AB2S62_07935).
Step 2: Citrate => Isocitrate. Citrate <=> cis-Aconitate + H2O (R01325, EC 4.2.1.3). Catalysed by aconitate hydratase 2 / 2-methylisocitrate dehydratase: acnB (AB2S62_12095). Then: Isocitrate <=> cis-Aconitate + H2O (R01900, EC 4.2.1.3). Catalysed by aconitate hydratase 2 / 2-methylisocitrate dehydratase: acnB. Alternatively: Citrate <=> Isocitrate (R01324, EC 4.2.1.3). Catalysed by aconitate hydratase 2 / 2-methylisocitrate dehydratase: acnB.
Step 3: Isocitrate => 2-Oxoglutarate. Isocitrate + NADP+ <=> Oxalosuccinate + NADPH + H+ (R01899, EC 1.1.1.42). Catalysed by isocitrate dehydrogenase: AB2S62_04910. Then: Oxalosuccinate <=> 2-Oxoglutarate + CO2 (R00268, EC 1.1.1.42). Catalysed by isocitrate dehydrogenase: AB2S62_04910. Alternatively: Isocitrate + NADP+ <=> 2-Oxoglutarate + CO2 + NADPH + H+ (R00267, EC 1.1.1.42). Catalysed by isocitrate dehydrogenase: AB2S62_04910.

Reaction sequence 3:
Step 1: L-Glutamate => N-Acetyl-L-glutamate. Acetyl-CoA + L-Glutamate <=> CoA + N-Acetyl-L-glutamate (R00259, EC 2.3.1.1). Catalysed by argininosuccinate lyase / amino-acid N-acetyltransferase: argH (AB2S62_01035); amino-acid N-acetyltransferase: argA (AB2S62_11185).
Step 2: N-Acetyl-L-glutamate => N-Acetyl-L-glutamate 5-phosphate. ATP + N-Acetyl-L-glutamate <=> ADP + N-Acetyl-L-glutamate 5-phosphate (R02649, EC 2.7.2.8). Catalysed by acetylglutamate kinase: argB (AB2S62_01025).
Step 3: N-Acetyl-L-glutamate 5-phosphate => N-Acetyl-L-glutamate 5-semialdehyde. N-Acetyl-L-glutamate 5-semialdehyde + Orthophosphate + NADP+ <=> N-Acetyl-L-glutamate 5-phosphate + NADPH + H+ (R03443, EC 1.2.1.38). Catalysed by N-acetyl-gamma-glutamyl-phosphate reductase: argC (AB2S62_01020).
Step 4: N-Acetyl-L-glutamate 5-semialdehyde => N-Acetylornithine. N-Acetylornithine + 2-Oxoglutarate <=> N-Acetyl-L-glutamate 5-semialdehyde + L-Glutamate (R02283, EC 2.6.1.11). Catalysed by acetylornithine/N-succinyldiaminopimelate aminotransferase: AB2S62_01245.
Step 5: N-Acetylornithine => L-Ornithine. N-Acetylornithine + H2O <=> Acetate + L-Ornithine (R00669, EC 3.5.1.16). Catalysed by acetylornithine deacetylase: argE (AB2S62_01015).

Reaction sequence 4:
Step 1: 3-Methyl-2-oxobutanoic acid + Acetyl-CoA => alpha-Isopropylmalate. alpha-Isopropylmalate + CoA <=> Acetyl-CoA + 3-Methyl-2-oxobutanoic acid + H2O (R01213, EC 2.3.3.13). Catalysed by 2-isopropylmalate synthase: leuA (AB2S62_02280).
Step 2: alpha-Isopropylmalate => (2R,3S)-3-Isopropylmalate. alpha-Isopropylmalate <=> 2-Isopropylmaleate + H2O (R03968, EC 4.2.1.33). Catalysed by 3-isopropylmalate/(R)-2-methylmalate dehydratase large subunit: leuC (AB2S62_02270); 3-isopropylmalate/(R)-2-methylmalate dehydratase small subunit: leuD (AB2S62_02265). Then: (2R,3S)-3-Isopropylmalate <=> 2-Isopropylmaleate + H2O (R04001, EC 4.2.1.33). Catalysed by 3-isopropylmalate/(R)-2-methylmalate dehydratase large subunit: leuC; 3-isopropylmalate/(R)-2-methylmalate dehydratase small subunit: leuD.
Step 3: (2R,3S)-3-Isopropylmalate => 4-Methyl-2-oxopentanoate. (2R,3S)-3-Isopropylmalate + NAD+ <=> (2S)-2-Isopropyl-3-oxosuccinate + NADH + H+ (R04426, EC 1.1.1.85). Catalysed by 3-isopropylmalate dehydrogenase: leuB (AB2S62_02275). Then: 4-Methyl-2-oxopentanoate + CO2 <=> (2S)-2-Isopropyl-3-oxosuccinate (R01652). Non-enzymatic.

Reaction sequence 5:
Step 1: L-Aspartate => 4-Phospho-L-aspartate. ATP + L-Aspartate <=> ADP + 4-Phospho-L-aspartate (R00480, EC 2.7.2.4). Catalysed by aspartate kinase: lysC (AB2S62_01705), AB2S62_02080.
Step 2: 4-Phospho-L-aspartate => L-Aspartate 4-semialdehyde. L-Aspartate 4-semialdehyde + Orthophosphate + NADP+ <=> 4-Phospho-L-aspartate + NADPH + H+ (R02291, EC 1.2.1.11). Catalysed by aspartate-semialdehyde dehydrogenase: asd (AB2S62_04255), AB2S62_10060.
Step 3: L-Aspartate 4-semialdehyde => L-2,4-Diaminobutanoate. L-Glutamate + L-Aspartate 4-semialdehyde <=> 2-Oxoglutarate + L-2,4-Diaminobutanoate (R06977, EC 2.6.1.76). Catalysed by diaminobutyrate-2-oxoglutarate transaminase: AB2S62_08395, ectB (AB2S62_20505).
Step 4: L-2,4-Diaminobutanoate => N(gamma)-Acetyldiaminobutyrate. L-2,4-Diaminobutanoate + Acetyl-CoA <=> N(gamma)-Acetyldiaminobutyrate + CoA (R06978, EC 2.3.1.178). Catalysed by L-2,4-diaminobutyric acid acetyltransferase: ectA (AB2S62_20500).
Step 5: N(gamma)-Acetyldiaminobutyrate => Ectoine. N(gamma)-Acetyldiaminobutyrate <=> H2O + Ectoine (R06979, EC 4.2.1.108). Catalysed by L-ectoine synthase: AB2S62_20510.

Reaction sequence 6 (genes listed for only part of it):
Step 1: Pyruvate => (R)-2-Methylmalate. Reaction R07399.
Step 2: (R)-2-Methylmalate => 2-Methylmaleate. (R)-2-Methylmalate <=> 2-Methylmaleate + H2O (R03896, EC 4.2.1.35). Catalysed by 3-isopropylmalate/(R)-2-methylmalate dehydratase large subunit: leuC; 3-isopropylmalate/(R)-2-methylmalate dehydratase small subunit: leuD.
Step 3: 2-Methylmaleate => D-erythro-3-Methylmalate. 2-Methylmaleate + H2O <=> D-erythro-3-Methylmalate (R03898, EC 4.2.1.35). Catalysed by 3-isopropylmalate/(R)-2-methylmalate dehydratase large subunit: leuC; 3-isopropylmalate/(R)-2-methylmalate dehydratase small subunit: leuD.
Step 4: D-erythro-3-Methylmalate => 2-Oxobutanoate. 2-Oxobutanoate + CO2 + NADH + H+ <=> D-erythro-3-Methylmalate + NAD+ (R00994, EC 1.1.1.85). Catalysed by 3-isopropylmalate dehydrogenase: leuB.

Further reactions:
* 2-Oxoglutarate <=> L-Glutamate. L-Alanine + 2-Oxoglutarate <=> Pyruvate + L-Glutamate (R00258, EC 2.6.1.2). Catalysed by alanine-synthesizing transaminase: AB2S62_05075.
* Links 2-Oxoglutarate + L-Phenylalanine and L-Glutamate + Phenylpyruvate. L-Phenylalanine + 2-Oxoglutarate <=> Phenylpyruvate + L-Glutamate (R00694, EC 2.6.1.1). Catalysed by aspartate aminotransferase: AB2S62_21880.
* Links 2-Oxoglutarate + L-Tyrosine and L-Glutamate + 3-(4-Hydroxyphenyl)pyruvate. L-Tyrosine + 2-Oxoglutarate <=> 3-(4-Hydroxyphenyl)pyruvate + L-Glutamate (R00734, EC 2.6.1.1). Catalysed by aspartate aminotransferase: AB2S62_21880.
* 2-Oxoglutarate => Succinyl-CoA. 2-Oxoglutarate + CoA + NAD+ <=> Succinyl-CoA + CO2 + NADH + H+ (R08549, EC 1.2.1.105). Catalysed by 2-oxoglutarate dehydrogenase E1 component: sucA (AB2S62_10740); dihydrolipoyl dehydrogenase: AB2S62_01045, lpdA (AB2S62_12180); 2-oxoglutarate dehydrogenase E2 component (dihydrolipoamide succinyltransferase): odhB (AB2S62_10735).
* 2-Oxoadipate => Glutaryl-CoA. 2-Oxoadipate + CoA + NAD+ <=> Glutaryl-CoA + CO2 + NADH + H+ (R01933, EC 1.2.1.-). Catalysed by dihydrolipoyl dehydrogenase: AB2S62_01045, lpdA; 2-oxoglutarate dehydrogenase E2 component (dihydrolipoamide succinyltransferase): odhB.
* Pyruvate => Acetyl-CoA. Pyruvate + CoA + NAD+ <=> Acetyl-CoA + CO2 + NADH + H+ (R00209, EC 1.2.1.104). Catalysed by pyruvate dehydrogenase E1 component: aceE (AB2S62_12190); dihydrolipoyl dehydrogenase: AB2S62_01045, lpdA; pyruvate dehydrogenase E2 component (dihydrolipoyllysine-residue acetyltransferase): aceF (AB2S62_12185).
* 3-Methyl-2-oxobutanoic acid => 2-Methylpropanoyl-CoA. 3-Methyl-2-oxobutanoic acid + CoA + NAD+ <=> 2-Methylpropanoyl-CoA + CO2 + NADH + H+ (R01210, EC 1.2.1.25). Catalysed by 2-oxoisovalerate dehydrogenase E1 component subunit alpha: pdhA (AB2S62_15705); 2-oxoisovalerate dehydrogenase E1 component subunit beta: AB2S62_15710; dihydrolipoyl dehydrogenase: AB2S62_01045, lpdA; 2-oxoisovalerate dehydrogenase E2 component (dihydrolipoyl transacylase): AB2S62_15715.
* 2-Oxobutanoate <=> (S)-2-Aminobutanoate. (S)-2-Aminobutanoate + 2-Oxoglutarate <=> 2-Oxobutanoate + L-Glutamate (R10991, EC 2.6.1.42). Catalysed by branched-chain amino acid aminotransferase: ilvE.
* (S)-3-Methyl-2-oxopentanoic acid => (S)-2-Methylbutanoyl-CoA. (S)-3-Methyl-2-oxopentanoic acid + CoA + NAD+ <=> (S)-2-Methylbutanoyl-CoA + CO2 + NADH + H+ (R03171, EC 1.2.1.25). Catalysed by 2-oxoisovalerate dehydrogenase E1 component subunit alpha: pdhA; 2-oxoisovalerate dehydrogenase E1 component subunit beta: AB2S62_15710; dihydrolipoyl dehydrogenase: AB2S62_01045, lpdA; 2-oxoisovalerate dehydrogenase E2 component (dihydrolipoyl transacylase): AB2S62_15715.
* Oxaloacetate <=> L-Aspartate. L-Aspartate + 2-Oxoglutarate <=> Oxaloacetate + L-Glutamate (R00355, EC 2.6.1.1). Catalysed by aspartate aminotransferase: AB2S62_21880.
* alpha-Isopropylmalate => (2R,3S)-3-Isopropylmalate. (2R,3S)-3-Isopropylmalate <=> alpha-Isopropylmalate (R10170, EC 4.2.1.33). Catalysed by 3-isopropylmalate/(R)-2-methylmalate dehydratase large subunit: leuC; 3-isopropylmalate/(R)-2-methylmalate dehydratase small subunit: leuD.
* (2R,3S)-3-Isopropylmalate => 4-Methyl-2-oxopentanoate. (2R,3S)-3-Isopropylmalate + NAD+ <=> 4-Methyl-2-oxopentanoate + CO2 + NADH + H+ (R10052, EC 1.1.1.85). Catalysed by 3-isopropylmalate dehydrogenase: leuB.
* 4-Methyl-2-oxopentanoate <=> L-Leucine. L-Leucine + 2-Oxoglutarate <=> 4-Methyl-2-oxopentanoate + L-Glutamate (R01090, EC 2.6.1.42). Catalysed by branched-chain amino acid aminotransferase: ilvE.
* 4-Methyl-2-oxopentanoate => 3-Methylbutanoyl-CoA. 4-Methyl-2-oxopentanoate + CoA + NAD+ <=> 3-Methylbutanoyl-CoA + CO2 + NADH + H+ (R01651, EC 1.2.1.25). Catalysed by 2-oxoisovalerate dehydrogenase E1 component subunit alpha: pdhA; 2-oxoisovalerate dehydrogenase E1 component subunit beta: AB2S62_15710; dihydrolipoyl dehydrogenase: AB2S62_01045, lpdA; 2-oxoisovalerate dehydrogenase E2 component (dihydrolipoyl transacylase): AB2S62_15715.
* L-Alanine <=> Pyruvate. L-Alanine + Glyoxylate <=> Pyruvate + Glycine (R00369, EC 2.6.1.44). Catalysed by alanine-glyoxylate transaminase / serine-glyoxylate transaminase / serine-pyruvate transaminase: AB2S62_01710.
* 2-(2'-Methylthio)ethylmalic acid <=> 3-(2'-Methylthio)ethylmalic acid (R08620, EC 4.2.1.170). Catalysed by 3-isopropylmalate/(R)-2-methylmalate dehydratase large subunit: leuC.
* Links 2-Oxo-5-methylthiopentanoic acid and Homomethionine. 2-Oxo-5-methylthiopentanoic acid + L-Amino acid <=> Homomethionine + 2-Oxo acid (R08622, EC 2.6.1.-). Catalysed by branched-chain amino acid aminotransferase: ilvE.
* 2-(3'-Methylthio)propylmalic acid <=> 3-(3'-Methylthio)propylmalic acid (R08624, EC 4.2.1.170). Catalysed by 3-isopropylmalate/(R)-2-methylmalate dehydratase large subunit: leuC.
* Links 2-Oxo-6-methylthiohexanoic acid and Dihomomethionine. 2-Oxo-6-methylthiohexanoic acid + L-Amino acid <=> Dihomomethionine + 2-Oxo acid (R08626, EC 2.6.1.-). Catalysed by branched-chain amino acid aminotransferase: ilvE.
* 2-(4'-Methylthio)butylmalic acid <=> 3-(4'-Methylthio)butylmalic acid (R08628, EC 4.2.1.170). Catalysed by 3-isopropylmalate/(R)-2-methylmalate dehydratase large subunit: leuC.
* 2-(5'-Methylthio)pentylmalic acid <=> 3-(5'-Methylthio)pentylmalic acid (R08634, EC 4.2.1.170). Catalysed by 3-isopropylmalate/(R)-2-methylmalate dehydratase large subunit: leuC.
* 2-(6'-Methylthio)hexylmalic acid <=> 3-(6'-Methylthio)hexylmalic acid (R08641, EC 4.2.1.170). Catalysed by 3-isopropylmalate/(R)-2-methylmalate dehydratase large subunit: leuC.
* 2-(7'-Methylthio)heptylmalic acid <=> 3-(7'-Methylthio)heptylmalic acid (R08645, EC 4.2.1.170). Catalysed by 3-isopropylmalate/(R)-2-methylmalate dehydratase large subunit: leuC.

This pathway is 2-Oxocarboxylic acid metabolism - Vibrio sp. NTOU-M3.
KEGG pathway vio01210
Class: Pathway map

2-Oxocarboxylic acids, also called 2-oxo acids and alpha-keto acids, are the most elementary set of metabolites that includes pyruvate (2-oxopropanoate), 2-oxobutanoate, oxaloacetate (2-oxosuccinate) and 2-oxoglutarate. This diagram illustrates the architecture of chain extension and modification reaction modules for 2-oxocarboxylic acids. The chain extension module RM001 is a tricarboxylic pathway where acetyl-CoA derived carbon is used to extend the chain length by one. The chain modification modules RM002 (including RM032) and RM033, together with a reductive amination step (RC00006 or RC00036), generate basic and branched-chain amino acids, respectively. The modification module RM030 is used in the biosynthesis of glucosinolates, a class of plant secondary metabolites, for conversion to oxime followed by addition of thio-glucose moiety. Furthermore, the chain extension from 2-oxoadipate to 2-oxosuberate is followed by coenzyme B biosynthesis in methonogenic archaea.

Modules complete in this genome:
* Valine/isoleucine biosynthesis, pyruvate => valine / 2-oxobutanoate => isoleucine (M00019)
* Ornithine biosynthesis, glutamate => ornithine (M00028)
* Ectoine biosynthesis, aspartate => ectoine (M00033)
* Citrate cycle, first carbon oxidation, oxaloacetate => 2-oxoglutarate (M00010)
* Citrate cycle, second carbon oxidation, 2-oxoglutarate => oxaloacetate (M00011)
* Leucine biosynthesis, 2-oxoisovalerate => 2-oxoisocaproate (M00432)
* Pyruvate oxidation, pyruvate => acetyl-CoA (M00307)
